Naphthalene degradation in Ligilactobacillus equi DPC 6820
Subsystem of Lactobacillus equi DPC 6820 (Tjmoutinho/Lactobacillus), a genome-scale metabolic model of Ligilactobacillus equi DPC 6820. It holds 7 reactions and 4 genes.
The model file names no subsystems; reactions are grouped by the subsystem or pathway that their identifiers have in BiGG, VMH, KEGG or MetaCyc, so a group may be only a fragment of its pathway.

1. rxn04723 (rxn04723_c), EC 1.2.1.-
   H2O + NAD + 3-Methylsalicylaldehyde <=> NADH + 2 H+ + 3-Methylsalicylate  (cytosol)
   Genes: 1392007_._3_._peg_._197

2. (2-naphthyl)methanol:NAD+ oxidoreductase (rxn04736_c), EC 1.1.1.1
   NAD + (2-Naphthyl)methanol <=> NADH + H+ + 2-Naphthaldehyde  (cytosol)
   Genes: 1392007_._3_._peg_._1656 or 1392007_._3_._peg_._1788 or 1392007_._3_._peg_._404

3. rxn04737 (rxn04737_c), EC 1.2.1.-
   H2O + NAD + 2-Naphthaldehyde <=> NADH + 2 H+ + 2-Naphthoic acid  (cytosol)
   Genes: 1392007_._3_._peg_._197

4. salicylaldehyde:NAD+ oxidoreductase (rxn02107_c), EC 1.2.1.-, 1.2.1.65
   H2O + NAD + Salicylaldehyde <=> NADH + 2 H+ + SALC  (cytosol)
   Genes: 1392007_._3_._peg_._197

5. 1-hydroxymethylnaphthalene:NAD+ oxidoreductase (rxn04726_c), EC 1.1.1.1
   NAD + 1-Naphthalenemethanol <=> NADH + H+ + 1-Naphthaldehyde  (cytosol)
   Genes: 1392007_._3_._peg_._1656 or 1392007_._3_._peg_._1788 or 1392007_._3_._peg_._404

6. rxn04727 (rxn04727_c), EC 1.2.1.-
   H2O + NAD + 1-Naphthaldehyde <=> NADH + 2 H+ + 1-Naphthoic acid  (cytosol)
   Genes: 1392007_._3_._peg_._197

7. rxn04744 (rxn04744_c), EC 1.2.1.-
   H2O + NAD + 4-Hydroxymethylsalicylaldehyde <=> NADH + 2 H+ + 4-Hydroxymethylsalicylate  (cytosol)
   Genes: 1392007_._3_._peg_._197